A KEGG organism pathway
Organism: Staphylococcus aureus 08BA02176 (LA-MRSA) (Prokaryotes > Bacteria > Bacilli > Staphylococcus)
Projected from a reference pathway through KEGG orthologs, so not all of it need apply to this organism.

Reaction sequence 1:
1) Acetyl-CoA + Oxaloacetate <=> Citrate. Citrate + CoA <=> Acetyl-CoA + H2O + Oxaloacetate (R00351, EC 2.3.3.1, 2.3.3.5). Catalysed by citrate synthase: citZ (C248_1737).
2) Citrate <=> Isocitrate. Citrate <=> cis-Aconitate + H2O (R01325, EC 4.2.1.3). Catalysed by aconitate hydratase: citB (C248_1386). Then: Isocitrate <=> cis-Aconitate + H2O (R01900, EC 4.2.1.3). Catalysed by aconitate hydratase: citB. Alternatively: Citrate <=> Isocitrate (R01324, EC 4.2.1.3). Catalysed by aconitate hydratase: citB.
3) Isocitrate => 2-Oxoglutarate. Isocitrate + NADP+ <=> Oxalosuccinate + NADPH + H+ (R01899, EC 1.1.1.42). Catalysed by isocitrate dehydrogenase: citC (C248_1736). Then: Oxalosuccinate <=> 2-Oxoglutarate + CO2 (R00268, EC 1.1.1.42). Catalysed by isocitrate dehydrogenase: citC. Alternatively: Isocitrate + NADP+ <=> 2-Oxoglutarate + CO2 + NADPH + H+ (R00267, EC 1.1.1.42). Catalysed by isocitrate dehydrogenase: citC.
4) 2-Oxoglutarate + Enzyme N6-(lipoyl)lysine => [Dihydrolipoyllysine-residue succinyltransferase] S-succinyldihydrolipoyllysine. 2-Oxoglutarate + Thiamin diphosphate <=> 3-Carboxy-1-hydroxypropyl-ThPP + CO2 (R00621, EC 1.2.4.2). Catalysed by 2-oxoglutarate dehydrogenase E1 component: odhA (C248_1452). Then: 3-Carboxy-1-hydroxypropyl-ThPP + Enzyme N6-(lipoyl)lysine <=> [Dihydrolipoyllysine-residue succinyltransferase] S-succinyldihydrolipoyllysine + Thiamin diphosphate (R03316, EC 1.2.4.2). Catalysed by 2-oxoglutarate dehydrogenase E1 component: odhA. Alternatively: 2-Oxoglutarate + Enzyme N6-(lipoyl)lysine <=> [Dihydrolipoyllysine-residue succinyltransferase] S-succinyldihydrolipoyllysine + CO2 (R01700, EC 1.2.4.2). Catalysed by 2-oxoglutarate dehydrogenase E1 component: odhA.
5) [Dihydrolipoyllysine-residue succinyltransferase] S-succinyldihydrolipoyllysine <=> Succinyl-CoA + Enzyme N6-(dihydrolipoyl)lysine. Succinyl-CoA + Enzyme N6-(dihydrolipoyl)lysine <=> CoA + [Dihydrolipoyllysine-residue succinyltransferase] S-succinyldihydrolipoyllysine (R02570, EC 2.3.1.61). Catalysed by 2-oxoglutarate dehydrogenase E2 component (dihydrolipoamide succinyltransferase): odhB (C248_1451).
6) Enzyme N6-(dihydrolipoyl)lysine <=> Enzyme N6-(lipoyl)lysine. Enzyme N6-(dihydrolipoyl)lysine + NAD+ <=> Enzyme N6-(lipoyl)lysine + NADH + H+ (R07618, EC 1.8.1.4). Catalysed by dihydrolipoyl dehydrogenase: bfmBC (C248_1561), pdhD (C248_1123).
  Alternative to steps 4-5: 2-Oxoglutarate <=> Succinyl-CoA. 2 Reduced ferredoxin + Succinyl-CoA + CO2 + 2 H+ <=> 2 Oxidized ferredoxin + 2-Oxoglutarate + CoA (R01197, EC 1.2.7.11, 1.2.7.3). Catalysed by 2-oxoglutarate/2-oxoacid ferredoxin oxidoreductase subunit alpha: C248_1322; 2-oxoglutarate/2-oxoacid ferredoxin oxidoreductase subunit beta: C248_1323.
7) Succinyl-CoA <=> Succinate. ATP + Succinate + CoA <=> ADP + Orthophosphate + Succinyl-CoA (R00405, EC 6.2.1.5). Catalysed by succinyl-CoA synthetase alpha subunit: C248_1277; succinyl-CoA synthetase beta subunit: C248_1276.
8) Succinate <=> Fumarate. Quinone + Succinate <=> Hydroquinone + Fumarate (R02164, EC 1.3.5.1). Catalysed by succinate dehydrogenase flavoprotein subunit: sdhA (C248_1177); succinate dehydrogenase iron-sulfur subunit: sdhB (C248_1178); succinate dehydrogenase cytochrome b subunit: sdhC (C248_1176).
9) Fumarate <=> (S)-Malate. (S)-Malate <=> Fumarate + H2O (R01082, EC 4.2.1.2). Catalysed by fumarate hydratase, class II: citG (C248_1894).
10) (S)-Malate => Oxaloacetate. (S)-Malate + Quinone <=> Oxaloacetate + Hydroquinone (R00361, EC 1.1.5.4). Catalysed by malate dehydrogenase (quinone): mqo1 (C248_2410), mqo2 (C248_2666).

Reaction sequence 2:
1) Pyruvate + Thiamin diphosphate => 2-(alpha-Hydroxyethyl)thiamine diphosphate. Pyruvate + Thiamin diphosphate <=> 2-(alpha-Hydroxyethyl)thiamine diphosphate + CO2 (R00014, EC 1.2.4.1). Catalysed by pyruvate dehydrogenase E1 component subunit alpha: pdhA (C248_1120); pyruvate dehydrogenase E1 component subunit beta: pdhB (C248_1121).
2) 2-(alpha-Hydroxyethyl)thiamine diphosphate + Enzyme N6-(lipoyl)lysine <=> [Dihydrolipoyllysine-residue acetyltransferase] S-acetyldihydrolipoyllysine + Thiamin diphosphate (R03270, EC 1.2.4.1). Catalysed by pyruvate dehydrogenase E1 component subunit alpha: pdhA; pyruvate dehydrogenase E1 component subunit beta: pdhB.
3) [Dihydrolipoyllysine-residue acetyltransferase] S-acetyldihydrolipoyllysine <=> Acetyl-CoA + Enzyme N6-(dihydrolipoyl)lysine. Acetyl-CoA + Enzyme N6-(dihydrolipoyl)lysine <=> CoA + [Dihydrolipoyllysine-residue acetyltransferase] S-acetyldihydrolipoyllysine (R02569, EC 2.3.1.12). Catalysed by pyruvate dehydrogenase E2 component (dihydrolipoyllysine-residue acetyltransferase): pdhC (C248_1122).
  Alternative to steps 1-3: Pyruvate => Acetyl-CoA. Pyruvate + CoA + NAD+ <=> Acetyl-CoA + CO2 + NADH + H+ (R00209, EC 1.2.1.104). Catalysed by pyruvate dehydrogenase E1 component subunit alpha: pdhA; pyruvate dehydrogenase E1 component subunit beta: pdhB; dihydrolipoyl dehydrogenase: bfmBC, pdhD; pyruvate dehydrogenase E2 component (dihydrolipoyllysine-residue acetyltransferase): pdhC. Alternatively: 2 Reduced ferredoxin + Acetyl-CoA + CO2 + 2 H+ <=> 2 Oxidized ferredoxin + Pyruvate + CoA (R01196, EC 1.2.7.11). Catalysed by 2-oxoglutarate/2-oxoacid ferredoxin oxidoreductase subunit alpha: C248_1322; 2-oxoglutarate/2-oxoacid ferredoxin oxidoreductase subunit beta: C248_1323.
4) Enzyme N6-(dihydrolipoyl)lysine <=> Enzyme N6-(lipoyl)lysine. Reaction R07618 (bfmBC, pdhD), as in step 6 of reaction sequence 1.

Further reactions:
  Oxaloacetate => Phosphoenolpyruvate. ATP + Oxaloacetate <=> ADP + Phosphoenolpyruvate + CO2 (R00341, EC 4.1.1.49). Catalysed by phosphoenolpyruvate carboxykinase (ATP): pckA (C248_1835).
  Pyruvate => Oxaloacetate. ATP + Pyruvate + HCO3- <=> ADP + Orthophosphate + Oxaloacetate (R00344, EC 6.4.1.1). Catalysed by pyruvate carboxylase: C248_1141.

The pathway described above: Citrate cycle (TCA cycle) - Staphylococcus aureus 08BA02176 (LA-MRSA)
KEGG pathway saub00020
Class: Metabolism > Carbohydrate metabolism

The citrate cycle (TCA cycle, Krebs cycle) is an important aerobic pathway for the final steps of the oxidation of carbohydrates and fatty acids. The cycle starts with acetyl-CoA, the activated form of acetate, derived from glycolysis and pyruvate oxidation for carbohydrates and from beta oxidation of fatty acids. The two-carbon acetyl group in acetyl-CoA is transferred to the four-carbon compound of oxaloacetate to form the six-carbon compound of citrate. In a series of reactions two carbons in citrate are oxidized to CO2 and the reaction pathway supplies NADH for use in the oxidative phosphorylation and other metabolic processes. The pathway also supplies important precursor metabolites including 2-oxoglutarate. At the end of the cycle the remaining four-carbon part is transformed back to oxaloacetate. According to the genome sequence data, many organisms seem to lack genes for the full cycle, but contain genes for specific segments.

Modules complete in this genome:
  Citrate cycle, first carbon oxidation, oxaloacetate => 2-oxoglutarate (M00010)
  Citrate cycle, second carbon oxidation, 2-oxoglutarate => oxaloacetate (M00011)
  Gluconeogenesis, oxaloacetate => fructose-6P (M00003)
  Citrate cycle (TCA cycle, Krebs cycle) (M00009)
  Pyruvate oxidation, pyruvate => acetyl-CoA (M00307)
